Fatty Acid Metabolism in an organism or community that the file does not name
Subsystem of JX_bin_12_pep (JianfengLiu1/Biohydrogen_GEMs_iMeta), a genome-scale metabolic model of an organism or community that the file does not name. It holds 3 reactions and 1 gene.
The model file names no subsystems; reactions are grouped by the subsystem or pathway that their identifiers have in BiGG, VMH, KEGG or MetaCyc, so a group may be only a fragment of its pathway.

1. 2 4 dienoyl CoA reductase
   2 trans 4 cis decadienoyl CoA + H+ + Nicotinamide adenine dinucleotide phosphate - reduced → Trans-Dec-2-enoyl-CoA + Nicotinamide adenine dinucleotide phosphate  (cytosol)
   Genes: JX_bin_12_GM000595

2. Stearoyl CoA desaturase  n C180CoA   n C181CoA, EC 1.14.19.1
   H+ + Nicotinamide adenine dinucleotide phosphate - reduced + O2 + Stearoyl-CoA (n-C18:0CoA) → 2 H2O + Nicotinamide adenine dinucleotide phosphate + Octadecenoyl-CoA (n-C18:1CoA)  (cytosol)

3. Fatty acid oxidation (tetradecanoate)
   ATP + 7 Coenzyme A + 6 Flavin adenine dinucleotide oxidized + 6 H2O + 6 Nicotinamide adenine dinucleotide + Tetradecanoate (n-C14:0) → 7 Acetyl-CoA + AMP + 6 Flavin adenine dinucleotide reduced + 6 H+ + 6 Nicotinamide adenine dinucleotide - reduced + Diphosphate  (cytosol)